Pentose phosphate pathway in an organism or community that the file does not name
Subsystem of lane122s000525_bin.1.p (franciscozorrilla/soil_auxo), a genome-scale metabolic model of an organism or community that the file does not name. It holds 6 reactions and 3 genes.
The model file names no subsystems; reactions are grouped by the subsystem or pathway that their identifiers have in BiGG, VMH, KEGG or MetaCyc, so a group may be only a fragment of its pathway.

1. 2-dehydro-3-deoxy-phosphogluconate aldolase (EDA), EC 4.1.2.14, 4.1.2.55
   2-Dehydro-3-deoxy-D-gluconate 6-phosphate -> Glyceraldehyde 3-phosphate + Pyruvate  (cytosol)
   Genes: NODE_1_length_1426817_cov_212_160511_649

2. Transketolase (TKT2), EC 2.2.1.1
   D-Erythrose 4-phosphate + D-Xylulose 5-phosphate <-> D-Fructose 6-phosphate + Glyceraldehyde 3-phosphate  (cytosol)

3. Phosphogluconate dehydrogenase (GND), EC 1.1.1.351, 1.1.1.44
   6-Phospho-D-gluconate + NADP+ -> CO2 + NADPH + D-Ribulose 5-phosphate  (cytosol)
   Genes: NODE_1_length_1426817_cov_212_160511_379

4. Ribulose 5-phosphate 3-epimerase (RPE), EC 5.1.3.1
   D-Ribulose 5-phosphate <-> D-Xylulose 5-phosphate  (cytosol)

5. Phosphoketolase (xylulose-5-phosphate utilizing) (PKETX)
   Phosphate + D-Xylulose 5-phosphate -> Acetyl phosphate + Glyceraldehyde 3-phosphate + H2O  (cytosol)

6. Ribose-5-phosphate isomerase (RPI), EC 5.3.1.6
   Alpha-D-Ribose 5-phosphate <-> D-Ribulose 5-phosphate  (cytosol)
   Genes: NODE_1_length_1426817_cov_212_160511_767

Genes: NODE_1_length_1426817_cov_212_160511_649, NODE_1_length_1426817_cov_212_160511_379, NODE_1_length_1426817_cov_212_160511_767